Cardiolipin Biosynthesis CL(16:0/16:0/i-16:0/i-17:0) (SMP0664042)

Organism: Rattus norvegicus
Category: Metabolite Pathway / Metabolic
Propagated by homology from SMP0223527

Description
Cardiolipin (CL) is an important component of the inner mitochondrial membrane where it constitutes about 20% of the total lipid composition. It is essential for the optimal function of numerous enzymes that are involved in mitochondrial energy metabolism (Wikipedia). Cardiolipin biosynthesis occurs mainly in the mitochondria, but there also exists an alternative synthesis route for CDP-diacylglycerol that takes place in the endoplasmic reticulum. This second route may supplement this pathway. All membrane-localized enzymes are coloured dark green in the image. First, dihydroxyacetone phosphate (or glycerone phosphate) from glycolysis is used by the cytosolic enzyme glycerol-3-phosphate dehydrogenase [NAD(+)] to synthesize sn-glycerol 3-phosphate. Second, the mitochondrial outer membrane enzyme glycerol-3-phosphate acyltransferase esterifies an acyl-group to the sn-1 position of sn-glycerol 3-phosphate to form 1-acyl-sn-glycerol 3-phosphate (lysophosphatidic acid or LPA). Third, the enzyme 1-acyl-sn-glycerol-3-phosphate acyltransferase converts LPA into phosphatidic acid (PA or 1,2-diacyl-sn-glycerol 3-phosphate) by esterifying an acyl-group to the sn-2 position of the glycerol backbone. PA is then transferred to the inner mitochondrial membrane to continue cardiolipin synthesis. Fourth, magnesium-dependent phosphatidate cytidylyltransferase catalyzes the conversion of PA into CDP-diacylglycerol. Fifth, CDP-diacylglycerol--glycerol-3-phosphate 3-phosphatidyltransferase synthesizes phosphatidylglycerophosphate (PGP). Sixth, phosphatidylglycerophosphatase and protein-tyrosine phosphatase dephosphorylates PGP to form phosphatidylglycerol (PG). Last, cardiolipin synthase catalyzes the synthesis of cardiolipin by transferring a phosphatidyl group from a second CDP-diacylglycerol to PG. It requires a divalent metal cation cofactor.

References
PMID 15057822, PMID 22673903, PMID 15489334, PMID 15632090